Vitamin B12 metabolism in Clostridium spiroforme DSM 1552
Subsystem of AGORA 1.03 Clostridium spiroforme DSM 1552, a genome-scale metabolic model of Clostridium spiroforme DSM 1552. It holds 3 reactions and 1 gene.

1. Cobinamide adenyltransferase, EC 2.5.1.17
   ATP + Cobinamide + H+ <-> Adenosyl cobinamide + triphosphate(5-)  (cytosol)
   Genes: 428126.7.peg.312

2. cob(I)alamin adenosyltransferase, EC 2.5.1.17
   ATP + Cob(I)alamin + H+ <-> Adenosylcobalamin + triphosphate(5-)  (cytosol)
   Genes: 428126.7.peg.312

3. cob(I)yrinic acid a,c-diamide adenosyltransferase, EC 2.5.1.17
   ATP + Cob(I)yrinate a,c diamide + H+ -> Adenosyl cobyrinate diamide + triphosphate(5-)  (cytosol)
   Genes: 428126.7.peg.312